bacc_sp_cf (Porthmeus/MeMoMe): (13.2) L-lysine degradation (to accoa)
Organism: an organism or community that the file does not name
10 reactions.

1. L-Lysine 2,3-aminomutase (rxn00321), EC 5.4.3.2
   L-Lysine <=> L-beta-Lysine  (cytosol)

2. (3S)-3,6-Diaminohexanoate 5,6-aminomutase (rxn02344), EC 5.4.3.3
   L-beta-Lysine <=> (3S,5S)-3,5-Diaminocaproate  (cytosol) Closed in the default model.

3. L-erythro-3,5-diaminohexanoate:NAD+ oxidoreductase (deaminating) (rxn02403), EC 1.4.1.11
   H2O + NAD + (3S,5S)-3,5-Diaminocaproate => NADH + NH3 + (S)-5-Amino-3-oxohexanoate  (cytosol)

4. R125-RXN (rxn20665), EC 2.3.1.247
   Acetyl-CoA + (S)-5-Amino-3-oxohexanoate => Acetoacetate + 3-Aminobutanoyl-CoA  (cytosol)

5. Butanoyl-CoA:acetoacetate CoA-transferase (rxn00994), EC 2.8.3.9
   Butyryl-CoA + Acetoacetate <=> Acetoacetyl-CoA + Butyrate  (cytosol)

6. ATP:butyrate 1-phosphotransferase (rxn01236), EC 2.7.2.7
   H+ + ATP + Butyrate => ADP + Butanoylphosphate  (cytosol)

7. Butanoyl-CoA:orthophosphate butanoyltransferase (rxn00871), EC 2.3.1.19
   Butyryl-CoA + Phosphate <=> CoA + Butanoylphosphate  (cytosol)

8. Acetyl-CoA:acetyl-CoA C-acetyltransferase (rxn00178), EC 2.3.1.9
   2 Acetyl-CoA <=> CoA + Acetoacetyl-CoA  (cytosol)

9. L-3-aminobutyryl-CoA ammonia-lyase (crotonoyl-CoA-forming) (rxn18959), EC 4.3.1.14
   3-Aminobutanoyl-CoA => NH3 + H+ + Crotonyl-CoA  (cytosol)

10. Butanoyl-CoA:(acceptor) 2,3-oxidoreductase (BCD_complex)
   2 NADH + Crotonyl-CoA + Oxidizedferredoxin => 2 NAD + 2 H+ + Butyryl-CoA + Reducedferredoxin  (cytosol)
   Evidence: PMID 23772070